Organism: Rattus norvegicus
Category: Metabolic

## Summary
A triglyceride (TG, triacylglycerol, TAG, or triacylglyceride) is an ester derived from glycerol and three fatty acids. Triglycerides are the main constituents of body fat in humans and other animals, as well as vegetable fat. They are also present in the blood to enable the bidirectional transference of adipose fat and blood glucose from the liver, and are a major component of human skin oils (Wikipedia). De novo biosynthesis of triglycerides is also known as the phosphatidic acid pathway, and it is mainly associated with the liver and adipose tissue. All membrane-localized enzymes are coloured dark green in the image. First, dihydroxyacetone phosphate (or glycerone phosphate) from glycolysis is used by the cytosolic enzyme glycerol-3-phosphate dehydrogenase [NAD(+)] to synthesize sn-glycerol 3-phosphate. Second, the mitochondrial outer membrane enzyme glycerol-3-phosphate acyltransferase esterifies an acyl-group to the sn-1 position of sn-glycerol 3-phosphate to form 1-acyl-sn-glycerol 3-phosphate (lysophosphatidic acid or LPA). The next three steps are localized to the endoplasmic reticulum membrane. The enzyme 1-acyl-sn-glycerol-3-phosphate acyltransferase converts LPA into phosphatidic acid (1,2-diacyl-sn-glycerol 3-phosphate) by esterifying an acyl-group to the sn-2 position of the glycerol backbone. Next, magnesium-dependent phosphatidate phosphatase catalyzes the conversion of phosphatidic acid into diacylglycerol. Last, the enzyme diacylglycerol O-acyltransferase synthesizes triacylglycerol from diacylglycerol and a fatty acyl-CoA.

## Reactions
1. NADH + Dihydroxyacetone phosphate + Hydrogen Ion => NAD + Glycerol 3-phosphate; enzyme: Glycerol-3-phosphate dehydrogenase [NAD(+)], cytoplasmic (Gpd1l)
2. Isoeicosanoyl-CoA + Glycerol 3-phosphate => Coenzyme A + LPA(i-20:0/0:0); enzyme: Glycerol-3-phosphate acyltransferase 2, mitochondrial (Gpat2)
3. Transport: LPA(i-20:0/0:0) [Mitochondrial Outer Membrane] => LPA(i-20:0/0:0) [Endoplasmic Reticulum Membrane]
4. LPA(i-20:0/0:0) + Lauroyl-CoA => Coenzyme A + PA(i-20:0/12:0); enzyme: 1-acylglycerol-3-phosphate O-acyltransferase 1
5. Water + PA(i-20:0/12:0) => DG(i-20:0/12:0/0:0) + Phosphate; enzyme: Lipin 2
6. DG(i-20:0/12:0/0:0) + Isononadecanoyl-CoA => Coenzyme A + TG(i-20:0/12:0/i-19:0); enzyme: Diacylglycerol O-acyltransferase (Dgat1)

## Linked pathways
Glycolysis via Dihydroxyacetone phosphate

## Proteins
Glycerol-3-phosphate dehydrogenase [NAD(+)] (Gpd1l, D3ZAP9); Glycerol-3-phosphate acyltransferase 2, mitochondrial (Gpat2, D3ZI76); 1-acylglycerol-3-phosphate O-acyltransferase 1; Lipin 2; Diacylglycerol O-acyltransferase 1 (Dgat1, Q9ERM3)

## Metabolites
Coenzyme A; DG(i-20:0/12:0/0:0); Dihydroxyacetone phosphate; Glycerol 3-phosphate; Hydrogen Ion; Isoeicosanoyl-CoA; Isononadecanoyl-CoA; LPA(i-20:0/0:0); Lauroyl-CoA; NAD; NADH; PA(i-20:0/12:0); Phosphate; TG(i-20:0/12:0/i-19:0); Water

Pathway: De Novo Triacylglycerol Biosynthesis TG(i-20:0/12:0/i-19:0) (SMP0107320, PW108361)